Lysine biosynthesis in Enterobacter cloacae subsp. cloacae ENHKU01
Subsystem of Path2Models BMID000000142798, a genome-scale metabolic model of Enterobacter cloacae subsp. cloacae ENHKU01. It holds 15 reactions and 16 genes.
The model assigns no subsystems; reactions are grouped by the KEGG pathway of their KEGG reaction, so a group may be only a fragment of its pathway. Arrows are two-way because the pipeline did not curate directions.

reaction | equation | compartment | EC | gene rule | PMID
MNXR861_i: ATP:L-aspartate 4-phosphotransferase | ATP + L-aspartate(1-) <=> 4-phosphonato-L-aspartic acid(2-) + ADP | intracellular | 2.7.2.4 | ECENHK_01325 or ECENHK_03475 | -
MNXR832_i: L-Aspartate-4-semialdehyde:NADP+ oxidoreductase (phosphorylating) | H(+) + 4-phosphonato-L-aspartic acid(2-) + NADPH <=> L-aspartate 4-semialdehyde + NADP(+) + phosphate | intracellular | 1.2.1.11 | ECENHK_10145 or ECENHK_20825 | -
MNXR3044_i: L-Homoserine:NAD+ oxidoreductase | H(+) + NADH(2-) + L-aspartate 4-semialdehyde <=> L-homoserine zwitterion + NAD(+) | intracellular | 1.1.1.3 | ECENHK_03475 | -
MNXR3045_i: L-homoserine:NADP+ oxidoreductase | H(+) + L-aspartate 4-semialdehyde + NADPH <=> L-homoserine zwitterion + NADP(+) | intracellular | 1.1.1.3 | ECENHK_03475 | -
MNXR1556_i: 2,3,4,5-Tetrahydrodipicolinate:NADP+ oxidoreductase | H(+) + NADPH + (S)-2,3-dihydrodipicolinate <=> (S)-2,3,4,5-tetrahydrodipicolinate(2-) + NADP(+) | intracellular | 1.3.1.26 | ECENHK_03575 | -
MNXR15595_i: 2,3,4,5-Tetrahydrodipicolinate:NAD+ oxidoreductase | H(+) + NADH(2-) + (S)-2,3-dihydrodipicolinate <=> (S)-2,3,4,5-tetrahydrodipicolinate(2-) + NAD(+) | intracellular | 1.3.1.26 | ECENHK_03575 | -
MNXR5036_i: Succinyl-CoA:2,3,4,5-tetrahydropyridine-2,6-dicarboxylate N-succinyltransferase | H2O + (S)-2,3,4,5-tetrahydrodipicolinate(2-) + succinyl-CoA(5-) <=> CoA + L-2-succinylamino-6-oxoheptanedioate(3-) | intracellular | 2.3.1.117 | ECENHK_04280 | -
MNXR32377_i: N-Succinyl-L-2,6-diaminoheptanedioate:2-oxoglutarate amino-transferase | L-2-succinylamino-6-oxoheptanedioate(3-) + L-glutamate <=> N-(3-carboxylatopropionyl)-LL-2,6-diaminopimelate(2-) + 2-oxoglutarate | intracellular | 2.6.1.17 | ECENHK_20560 | -
MNXR4792_i: N-Succinyl-LL-2,6-diaminoheptanedioate amidohydrolase | succinate(2-) + (2S,6S)-2,6-diaminopimelic acid dizwitterion <=> N-(3-carboxylatopropionyl)-LL-2,6-diaminopimelate(2-) + H2O | intracellular | 3.5.1.18 | ECENHK_16150 | -
MNXR61396_i: L-aspartate-4-semialdehyde hydro-lyase [adding pyruvate and cyclizing; (2S,4S)-4-hydroxy-2,3,4,5-tetrahydrodipicolinate-forming] | pyruvate + L-aspartate 4-semialdehyde <=> H(+) + H2O + (4S)-4-hydroxy-2,3,4,5-tetrahydro-(2S)-dipicolinate | intracellular | 4.3.3.-, 4.3.3.7 | ECENHK_02575 or ECENHK_16185 or ECENHK_19200 | -
MNXR5251_i: UDP-N-acetylmuramoyl-L-alanyl-D-glutamyl-meso-2,6-diaminoheptanedioate:D-alanyl-D-alanine ligase(ADP-forming) | H(+) + UDP-N-acetylmuramoyl-L-alanyl-D-glutamyl-6-carboxy-L-lysyl-D-alanyl-D-alanine + ADP + phosphate <=> UDP-N-acetylmuramoyl-L-alanyl-D-gamma-glutamyl-meso-2,6-diaminoheptanedioate(4-) + ATP + D-alanyl-D-alanine | intracellular | 6.3.2.10, 6.3.2.15 | ECENHK_03830 | -
MNXR5186_i: UDP-N-acetylmuramoyl-L-alanyl-D-glutamate:(L)-meso-2,6-diaminoheptanedioate gamma-ligase (ADP-forming) | H(+) + UDP-N-acetylmuramoyl-L-alanyl-D-gamma-glutamyl-meso-2,6-diaminoheptanedioate(4-) + ADP + phosphate <=> ATP + meso-2,6-diaminopimelic acid dizwitterion + UDP-N-acetylmuramoyl-L-alanyl-D-glutamate(4-) | intracellular | 6.3.2.13 | ECENHK_03825 | -
MNXR1432_i: LL-2,6-Diaminoheptanedioate 2-epimerase | (2S,6S)-2,6-diaminopimelic acid dizwitterion <=> meso-2,6-diaminopimelic acid dizwitterion | intracellular | 5.1.1.7 | ECENHK_21325 | -
MNXR1430_i: meso-2,6-diaminoheptanedioate carboxy-lyase (L-lysine-forming) | H(+) + meso-2,6-diaminopimelic acid dizwitterion <=> CO(2) + L-lysinium(1+) | intracellular | 4.1.1.20 | ECENHK_18045 | -
MNXR3441_i: 2-Hydroxybutane-1,2,4-tricarboxylate hydro-lyase | H2O + but-1-ene-1,2,4-tricarboxylate <=> (2R)-homocitrate | intracellular | 4.2.1.114, 4.2.1.36, 4.2.1.79 | ECENHK_12365 | -